One subsystem of Path2Models BMID000000142079, a genome-scale metabolic model of Alistipes shahii WAL 8301: 10 reactions and 9 genes.
The model assigns no subsystems; reactions are grouped by the KEGG pathway of their KEGG reaction, so a group may be only a fragment of its pathway. Arrows are two-way because the pipeline did not curate directions.

1. D-Ribulose-5-phosphate 3-epimerase, EC 5.1.3.1
   D-xylulose 5-phosphate(2-) ⇌ D-ribulose 5-phosphate(2-)  (intracellular)
   Genes: AL1_19960
   KEGG R01529

2. beta-D-glucuronoside glucuronosohydrolase, EC 3.2.1.31
   acceptor beta-D-glucuronoside + H2O ⇌ D-glucopyranuronate + a primary alcohol  (intracellular)
   Genes: AL1_15860
   KEGG R01478

3. D-glucuronate aldose-ketose-isomerase, EC 5.3.1.12
   D-glucopyranuronate ⇌ D-fructuronate  (intracellular)
   Genes: AL1_02740
   KEGG R01482

4. D-mannonate hydro-lyase, EC 4.2.1.8
   H2O + 2-dehydro-3-deoxy-D-gluconate ⇌ D-mannonate  (intracellular)
   Genes: AL1_11300
   KEGG R05606

5. D-altronate hydro-lyase (2-dehydro-3-deoxy-D-gluconate-forming), EC 4.2.1.7
   H2O + 2-dehydro-3-deoxy-D-gluconate ⇌ D-altronate  (intracellular)
   Genes: AL1_02800
   KEGG R01540

6. D-Altronate:NAD+ 3-oxidoreductase, EC 1.1.1.57, 1.1.1.58
   H(+) + NADH(2-) + D-Tagaturonate ⇌ D-altronate + NAD(+)  (intracellular)
   Genes: AL1_02790
   KEGG R02555

7. UDP-glucose:NAD+ 6-oxidoreductase, EC 1.1.1.22
   H2O + UDP-D-glucose(2-) + 2 NAD(+) ⇌ 3 H(+) + 2 NADH(2-) + UDP-alpha-D-glucuronate(3-)  (intracellular)
   Genes: AL1_26410
   KEGG R00286

8. D-Galacturonate aldose-ketose-isomerase, EC 5.3.1.12
   D-Tagaturonate ⇌ alpha-D-galacturonate  (intracellular)
   Genes: AL1_02740
   KEGG R01983

9. Pectin pectylhydrolase, EC 3.1.1.11
   H2O + a pectin ⇌ methanol + Pectate  (intracellular)
   Genes: AL1_02810
   KEGG R02362, R06250

10. 5-Dehydro-4-deoxy-D-glucuronate ketol-isomerase, EC 5.3.1.17
   5-dehydro-4-deoxy-D-glucuronate ⇌ 3-deoxy-D-glycero-hexo-2,5-diulosonate  (intracellular)
   Genes: AL1_00940
   KEGG R04383

Subsystem: Pentose and glucuronate interconversions